One subsystem of output (mishakula-group/BioEMMA_article), a genome-scale metabolic model of an organism or community that the file does not name: 5 reactions and 3 genes.

reaction | equation | compartment | EC | gene rule | PMID
O-acetyl-L-homoserine:methanethiol 3-amino-3-carboxypropyltransferase | MTTL + O-Acetyl-L-homoserine → H+ + L-Methionine + Acetate | cytosol | 2.5.1.49 | BJKHBEAE_03235 | -
O-acetyl-L-homoserine:hydrogen sulfide S-(3-amino-3-carboxypropyl)transferase | O-Acetyl-L-homoserine + H2S → Acetate + Homocysteine | cytosol | 2.5.1.49 | BJKHBEAE_03235 | -
5-Methylthio-5-deoxy-D-ribose-1-phosphate ketol-isomerase | methylthioribose-1-phosphate ⇌ methylthioribulose-1-phosphate | cytosol | 5.3.1.23 | - | -
O3-acetyl-L-serine:thiosulfate 2-amino-2-carboxyethyltransferase (reducing, L-cysteine-forming) | O-Acetyl-L-serine + H2S2O3 + trdrd → H+ + Acetate + L-Cysteine + Sulfite + trdox | cytosol | 2.5.1.47 | BJKHBEAE_01286 or BJKHBEAE_01293 or BJKHBEAE_03235 | -
S-methyl-5-thioribose-1-phosphate isomerase | 5-Deoxyribose-1-phosphate ⇌ 5-deoxy-D-ribulose-1-phosphate-c0 | cytosol | 5.3.1.23 | - | -

Subsystem: S-methyl-5-thio-alpha-D-ribose 1-phosphate degradation II